Biosynthesis of secondary metabolites - Lactiplantibacillus pentosus (part 2 of 2)
KEGG pathway lpg01110
Organism: Lactiplantibacillus pentosus (Prokaryotes > Bacteria > Bacilli > Lactiplantibacillus)
Projected from a reference pathway through KEGG orthologs, so not all of it need apply to this organism.

Further reactions:
* L-Tyrosine <=> 3-(4-Hydroxyphenyl)pyruvate. L-Tyrosine + 2-Oxoglutarate <=> 3-(4-Hydroxyphenyl)pyruvate + L-Glutamate (R00734, EC 2.6.1.9). Catalysed by histidinol-phosphate aminotransferase: BB562_04935.
* Dimethylallyl diphosphate <=> tRNA containing 6-isopentenyladenosine. Dimethylallyl diphosphate + tRNA adenine <=> Diphosphate + tRNA containing 6-isopentenyladenosine (R01122, EC 2.5.1.75). Catalysed by tRNA dimethylallyltransferase: BB562_09515.
* Menaquinone <=> Menaquinol. Menaquinone + H+ + NADH <=> Menaquinol + NAD+ (R02964, EC 1.6.5.2). Catalysed by NAD(P)H dehydrogenase (quinone): BB562_02375, BB562_14805.
* Phylloquinol <=> Phylloquinone. Phylloquinone + NADH + H+ <=> Phylloquinol + NAD+ (R03816, EC 1.6.5.2). Catalysed by NAD(P)H dehydrogenase (quinone): BB562_02375, BB562_14805.
* (S)-2-Acetolactate <=> (R)-Acetoin. (S)-2-Acetolactate <=> (R)-Acetoin + CO2 (R02948, EC 4.1.1.5). Catalysed by acetolactate decarboxylase: BB562_07575.
* 2-Oxoglutarate <=> Succinyl-CoA. 2-Oxoglutarate + CoA + NAD+ <=> Succinyl-CoA + CO2 + NADH + H+ (R08549, EC 1.2.1.105). Catalysed by dihydrolipoyl dehydrogenase: BB562_06795.
* L-Glutamate <=> L-Glutamyl 5-phosphate. ATP + L-Glutamate <=> ADP + L-Glutamyl 5-phosphate (R00239, EC 2.7.2.11). Catalysed by glutamate 5-kinase: BB562_00070.
* L-Glutamate <=> N-Acetyl-L-glutamate. Acetyl-CoA + L-Glutamate <=> CoA + N-Acetyl-L-glutamate (R00259, EC 2.3.1.1). Catalysed by glutamate N-acetyltransferase / amino-acid N-acetyltransferase: BB562_14385.
* N-Acetyl-L-glutamate <=> N-Acetyl-L-glutamate 5-phosphate. ATP + N-Acetyl-L-glutamate <=> ADP + N-Acetyl-L-glutamate 5-phosphate (R02649, EC 2.7.2.8). Catalysed by acetylglutamate kinase: BB562_14380.
* 3-Phospho-D-glycerate <=> 3-Phospho-D-glyceroyl phosphate. ATP + 3-Phospho-D-glycerate <=> ADP + 3-Phospho-D-glyceroyl phosphate (R01512, EC 2.7.2.3). Catalysed by phosphoglycerate kinase: BB562_13095.
* 3-Phospho-D-glycerate <=> 3-Phosphonooxypyruvate. 3-Phospho-D-glycerate + NAD+ <=> 3-Phosphonooxypyruvate + NADH + H+ (R01513, EC 1.1.1.95). Catalysed by D-3-phosphoglycerate dehydrogenase / 2-oxoglutarate reductase: BB562_00865.
* L-Serine <=> Pyruvate. L-Serine <=> Pyruvate + Ammonia (R00220, EC 4.3.1.17). Catalysed by L-serine dehydratase: BB562_14520, BB562_14525.
* O-Phospho-L-serine <=> 3-Phosphonooxypyruvate. O-Phospho-L-serine + 2-Oxoglutarate <=> 3-Phosphonooxypyruvate + L-Glutamate (R04173, EC 2.6.1.52). Catalysed by phosphoserine aminotransferase: BB562_00870.
* L-Cystathionine <=> L-Homocysteine. L-Cystathionine + H2O <=> L-Homocysteine + Ammonia + Pyruvate (R01286, EC 4.4.1.13). Catalysed by cysteine-S-conjugate beta-lyase: BB562_01135; cysteine-S-conjugate beta-lyase: BB562_03355, BB562_04030.
* L-Homocysteine <=> L-Methionine. 5-Methyltetrahydrofolate + L-Homocysteine <=> Tetrahydrofolate + L-Methionine (R00946, EC 2.1.1.13). Catalysed by methionine synthase / methylenetetrahydrofolate reductase (NADH): BB562_10435.
* 2-(2'-Methylthio)ethylmalic acid <=> 3-(2'-Methylthio)ethylmalic acid (R08620, EC 4.2.1.170). Catalysed by 3-isopropylmalate/(R)-2-methylmalate dehydratase large subunit: BB562_08765.
* 2-Oxo-5-methylthiopentanoic acid <=> Homomethionine. 2-Oxo-5-methylthiopentanoic acid + L-Amino acid <=> Homomethionine + 2-Oxo acid (R08622, EC 2.6.1.-). Catalysed by branched-chain amino acid aminotransferase: BB562_05605.
* L-Homocysteine <=> L-Methionine. 5-Methyltetrahydropteroyltri-L-glutamate + L-Homocysteine <=> Tetrahydropteroyltri-L-glutamate + L-Methionine (R04405, EC 2.1.1.14). Catalysed by 5-methyltetrahydropteroyltriglutamate--homocysteine methyltransferase: BB562_10430.
* L-Homocysteine <=> L-Methionine. S-Methyl-L-methionine + L-Homocysteine <=> 2 L-Methionine (R11063, EC 2.1.1.10). Catalysed by homocysteine S-methyltransferase: BB562_10915.
* D-Glycerate <=> 2-Phospho-D-glycerate. D-Glycerate + ATP <=> 2-Phospho-D-glycerate + ADP (R08572, EC 2.7.1.165). Catalysed by glycerate 2-kinase: BB562_14910.
* 2-Phospho-D-glycerate <=> Phosphoenolpyruvate. 2-Phospho-D-glycerate <=> Phosphoenolpyruvate + H2O (R00658, EC 4.2.1.11). Catalysed by enolase 1/2/3: BB562_13085.
* 2-Phospho-D-glycerate <=> 3-Phospho-D-glycerate (R01518, EC 5.4.2.11). Catalysed by 2,3-bisphosphoglycerate-dependent phosphoglycerate mutase: gpmA (BB562_02095), BB562_13755.
* Ammonia <=> L-Glutamine. L-Glutamine + H2O <=> L-Glutamate + Ammonia (R00256, EC 3.5.1.2, 6.3.5.5). Catalysed by carbamoyl-phosphate synthase large subunit: BB562_04245, BB562_08550, BB562_14400; carbamoyl-phosphate synthase small subunit: BB562_04240, BB562_08555, BB562_14395; phosphoribosylformylglycinamidine synthase subunit PurQ / glutaminase: BB562_04145.
* L-Proline <=> (S)-1-Pyrroline-5-carboxylate. L-Proline + NAD+ <=> (S)-1-Pyrroline-5-carboxylate + NADH + H+ (R01248, EC 1.5.1.2). Catalysed by pyrroline-5-carboxylate reductase: BB562_14195.
* L-Proline <=> (S)-1-Pyrroline-5-carboxylate. L-Proline + NADP+ <=> (S)-1-Pyrroline-5-carboxylate + NADPH + H+ (R01251, EC 1.5.1.2). Catalysed by pyrroline-5-carboxylate reductase: BB562_14195.
* ATP + Glycerol <=> ADP + sn-Glycerol 3-phosphate (R00847, EC 2.7.1.30). Catalysed by glycerol kinase: BB562_01705, BB562_12905.
* Links Glycerol and Glycerone. Glycerol + NAD+ <=> Glycerone + NADH + H+ (R01034, EC 1.1.1.6). Catalysed by glycerol dehydrogenase: BB562_00605.
* Phosphatidate <=> CDP-diacylglycerol. CTP + Phosphatidate <=> Diphosphate + CDP-diacylglycerol (R01799, EC 2.7.7.41). Catalysed by phosphatidate cytidylyltransferase: BB562_07485.
* Phosphatidate <=> 1-Acyl-sn-glycerol 3-phosphate. Phosphatidate + CoA <=> 1-Acyl-sn-glycerol 3-phosphate + Acyl-CoA (R02241, EC 2.3.1.51). Catalysed by 1-acyl-sn-glycerol-3-phosphate acyltransferase: BB562_07425.
* 1,2-Diacyl-sn-glycerol <=> Phosphatidate. ATP + 1,2-Diacyl-sn-glycerol <=> ADP + Phosphatidate (R02240, EC 2.7.1.107). Catalysed by diacylglycerol kinase (ATP): BB562_11620.
* ADP <=> ATP. ATP + NDP <=> ADP + Nucleoside triphosphate (R00331, EC 2.7.4.6). Catalysed by nucleoside-diphosphate kinase: BB562_01100.
* L-Glutamate 5-semialdehyde <=> L-Glutamyl 5-phosphate. L-Glutamate 5-semialdehyde + Orthophosphate + NADP+ <=> L-Glutamyl 5-phosphate + NADPH + H+ (R03313, EC 1.2.1.41). Catalysed by glutamate-5-semialdehyde dehydrogenase: BB562_00075.
* N-Acetyl-L-glutamate 5-semialdehyde <=> N-Acetyl-L-glutamate 5-phosphate. N-Acetyl-L-glutamate 5-semialdehyde + Orthophosphate + NADP+ <=> N-Acetyl-L-glutamate 5-phosphate + NADPH + H+ (R03443, EC 1.2.1.38). Catalysed by N-acetyl-gamma-glutamyl-phosphate reductase: BB562_14390.
* sn-Glycerol 3-phosphate <=> Glycerone phosphate. sn-Glycerol 3-phosphate + NAD+ <=> Glycerone phosphate + NADH + H+ (R00842, EC 1.1.1.94). Catalysed by glycerol-3-phosphate dehydrogenase (NAD(P)+): BB562_13320.
* sn-Glycerol 3-phosphate <=> Glycerone phosphate. sn-Glycerol 3-phosphate + NADP+ <=> Glycerone phosphate + NADPH + H+ (R00844, EC 1.1.1.94). Catalysed by glycerol-3-phosphate dehydrogenase (NAD(P)+): BB562_13320.
* sn-Glycerol 3-phosphate <=> Glycerone phosphate. sn-Glycerol 3-phosphate + Oxygen <=> Glycerone phosphate + Hydrogen peroxide (R00846, EC 1.1.3.21). Catalysed by alpha-glycerophosphate oxidase: BB562_01710.
* sn-Glycerol 3-phosphate <=> 1-Acyl-sn-glycerol 3-phosphate. Acyl phosphate + sn-Glycerol 3-phosphate <=> 1-Acyl-sn-glycerol 3-phosphate + Orthophosphate (R12241, EC 2.3.1.275). Catalysed by acyl phosphate:glycerol-3-phosphate acyltransferase: BB562_08290.
* D-Ribulose 5-phosphate <=> D-Xylulose 5-phosphate (R01529, EC 5.1.3.1). Catalysed by ribulose-phosphate 3-epimerase: BB562_09320.
* 2-Polyprenyl-6-methoxy-1,4-benzoquinone <=> 2-Polyprenyl-3-methyl-6-methoxy-1,4-benzoquinone. 2-Polyprenyl-6-methoxy-1,4-benzoquinone + S-Adenosyl-L-methionine <=> 2-Polyprenyl-3-methyl-6-methoxy-1,4-benzoquinone + S-Adenosyl-L-homocysteine (R08774). Catalysed by demethylmenaquinone methyltransferase / 2-methoxy-6-polyprenyl-1,4-benzoquinol methylase: BB562_15570.
* D-Fructose 6-phosphate <=> D-Fructose 1,6-bisphosphate. ATP + D-Fructose 6-phosphate <=> ADP + D-Fructose 1,6-bisphosphate (R00756, EC 2.7.1.11). Catalysed by 6-phosphofructokinase 1: BB562_08080.
* D-Fructose 1,6-bisphosphate <=> Glycerone phosphate + D-Glyceraldehyde 3-phosphate (R01068, EC 4.1.2.13). Catalysed by fructose-bisphosphate aldolase, class II: BB562_01515.
* D-Glyceraldehyde 3-phosphate <=> Glycerone phosphate (R01015, EC 5.3.1.1). Catalysed by triosephosphate isomerase (TIM): BB562_13090.
* D-Glyceraldehyde 3-phosphate <=> 3-Phospho-D-glyceroyl phosphate. D-Glyceraldehyde 3-phosphate + Orthophosphate + NAD+ <=> 3-Phospho-D-glyceroyl phosphate + NADH + H+ (R01061, EC 1.2.1.12). Catalysed by glyceraldehyde 3-phosphate dehydrogenase (phosphorylating): BB562_13100.
* D-Glyceraldehyde 3-phosphate + D-Fructose 6-phosphate <=> D-Erythrose 4-phosphate + D-Xylulose 5-phosphate. D-Fructose 6-phosphate + D-Glyceraldehyde 3-phosphate <=> D-Erythrose 4-phosphate + D-Xylulose 5-phosphate (R01067, EC 2.2.1.1). Catalysed by transketolase: BB562_03115, BB562_03120, BB562_11880.
* D-Glyceraldehyde 3-phosphate + Sedoheptulose 7-phosphate <=> D-Xylulose 5-phosphate + D-Ribose 5-phosphate. Sedoheptulose 7-phosphate + D-Glyceraldehyde 3-phosphate <=> D-Ribose 5-phosphate + D-Xylulose 5-phosphate (R01641, EC 2.2.1.1). Catalysed by transketolase: BB562_03115, BB562_03120, BB562_11880.
* D-Ribose 5-phosphate <=> 5-Phospho-alpha-D-ribose 1-diphosphate. ATP + D-Ribose 5-phosphate <=> AMP + 5-Phospho-alpha-D-ribose 1-diphosphate (R01049, EC 2.7.6.1). Catalysed by ribose-phosphate pyrophosphokinase: BB562_02010, BB562_06740.
* L-2-Aminoadipate <=> 2-Oxoadipate. L-2-Aminoadipate + 2-Oxoglutarate <=> 2-Oxoadipate + L-Glutamate (R01939, EC 2.6.1.39). Catalysed by 2-aminoadipate transaminase: BB562_14705.
* 2-Oxoadipate <=> Glutaryl-CoA. 2-Oxoadipate + CoA + NAD+ <=> Glutaryl-CoA + CO2 + NADH + H+ (R01933, EC 1.2.1.-). Catalysed by dihydrolipoyl dehydrogenase: BB562_06795.
* Indole <=> L-Tryptophan. L-Serine + Indole <=> L-Tryptophan + H2O (R00674, EC 4.2.1.20). Catalysed by tryptophan synthase alpha chain: BB562_09160.
* 2,3,4,5-Tetrahydrodipicolinate <=> N-Acetyl-L-2-amino-6-oxopimelate. 2,3,4,5-Tetrahydrodipicolinate + Acetyl-CoA + H2O <=> N-Acetyl-L-2-amino-6-oxopimelate + CoA (R04364, EC 2.3.1.89). Catalysed by tetrahydrodipicolinate N-acetyltransferase: BB562_06150.
* Prephenate <=> 3-(4-Hydroxyphenyl)pyruvate. Prephenate + NAD+ <=> 3-(4-Hydroxyphenyl)pyruvate + CO2 + NADH + H+ (R01728, EC 1.3.1.12). Catalysed by prephenate dehydrogenase: BB562_07555.
* (S)-Malate <=> Fumarate. (S)-Malate <=> Fumarate + H2O (R01082, EC 4.2.1.2). Catalysed by fumarate hydratase, class II: BB562_11755.
* D-Glucose 1-phosphate <=> alpha-D-Glucose 6-phosphate (R00959, EC 5.4.2.2). Catalysed by phosphoglucomutase: BB562_13210.
* alpha-D-Glucose 6-phosphate <=> beta-D-Glucose 6-phosphate (R02739, EC 5.3.1.9). Catalysed by glucose-6-phosphate isomerase: pgi (BB562_05185).
* beta-D-Glucose 6-phosphate <=> D-Glucono-1,5-lactone 6-phosphate. beta-D-Glucose 6-phosphate + NADP+ <=> D-Glucono-1,5-lactone 6-phosphate + NADPH + H+ (R02736, EC 1.1.1.363, 1.1.1.49). Catalysed by glucose-6-phosphate 1-dehydrogenase: BB562_04315.
* D-Glucono-1,5-lactone 6-phosphate <=> 6-Phospho-D-gluconate. D-Glucono-1,5-lactone 6-phosphate + H2O <=> 6-Phospho-D-gluconate (R02035, EC 3.1.1.31). Catalysed by 6-phosphogluconolactonase: BB562_06510.
* 6-Phospho-D-gluconate <=> D-Ribulose 5-phosphate. 6-Phospho-D-gluconate + NADP+ <=> D-Ribulose 5-phosphate + CO2 + NADPH + H+ (R01528, EC 1.1.1.44). Catalysed by 6-phosphogluconate dehydrogenase: BB562_09680, BB562_11190.
* 6-Phospho-D-gluconate <=> D-Ribulose 5-phosphate. 6-Phospho-D-gluconate + NAD+ <=> D-Ribulose 5-phosphate + CO2 + NADH + H+ (R10221, EC 1.1.1.343). Catalysed by 6-phosphogluconate dehydrogenase: BB562_09680, BB562_11190.
* beta-D-Glucose 6-phosphate <=> D-Glucono-1,5-lactone 6-phosphate. beta-D-Glucose 6-phosphate + NAD+ <=> D-Glucono-1,5-lactone 6-phosphate + NADH + H+ (R10907, EC 1.1.1.363). Catalysed by glucose-6-phosphate 1-dehydrogenase: BB562_04315.
* alpha-D-Glucose 6-phosphate <=> beta-D-Fructose 6-phosphate (R02740, EC 5.3.1.9). Catalysed by glucose-6-phosphate isomerase: pgi.
* alpha-D-Glucose 6-phosphate <=> D-Fructose 6-phosphate (R13199, EC 5.3.1.9). Catalysed by glucose-6-phosphate isomerase: pgi.
* D-Glucose 1-phosphate <=> D-Glucose 6-phosphate (R08639, EC 5.4.2.2). Catalysed by phosphoglucomutase: BB562_13210.
* D-Glucose 6-phosphate <=> D-Glucose. ATP + D-Glucose <=> ADP + D-Glucose 6-phosphate (R00299, EC 2.7.1.2). Catalysed by glucokinase: BB562_09540.
* D-Gluconic acid <=> 6-Phospho-D-gluconate. ATP + D-Gluconic acid <=> ADP + 6-Phospho-D-gluconate (R01737, EC 2.7.1.12). Catalysed by gluconokinase: BB562_11195.
* D-Glucose 6-phosphate <=> D-Fructose 6-phosphate (R00771, EC 5.3.1.9). Catalysed by glucose-6-phosphate isomerase: pgi.
* 1D-myo-Inositol 3-phosphate <=> myo-Inositol. 1D-myo-Inositol 3-phosphate + H2O <=> myo-Inositol + Orthophosphate (R01187, EC 3.1.3.25). Catalysed by myo-inositol-1(or 4)-monophosphatase: BB562_06810.
* Starch <=> D-Glucose 1-phosphate. Starch + Orthophosphate <=> Amylose + D-Glucose 1-phosphate (R02111, EC 2.4.1.1). Catalysed by glycogen phosphorylase: BB562_00105.
* Starch <=> Maltose + Dextrin. Starch <=> Dextrin + Maltose (R02112, EC 3.2.1.1, 3.2.1.133). Catalysed by alpha-amylase: BB562_00765; cyclomaltodextrinase / maltogenic alpha-amylase / neopullulanase: BB562_04010.
* Maltodextrin <=> Maltose. Maltodextrin + H2O <=> Maltose (R11262, EC 3.2.1.1, 3.2.1.133). Catalysed by alpha-amylase: BB562_00765; cyclomaltodextrinase / maltogenic alpha-amylase / neopullulanase: BB562_04010.
* L-Homoserine <=> O-Succinyl-L-homoserine. Succinyl-CoA + L-Homoserine <=> CoA + O-Succinyl-L-homoserine (R01777, EC 2.3.1.46). Catalysed by homoserine O-succinyltransferase/O-acetyltransferase: BB562_05045.
* Penicillin <=> 6-Aminopenicillanate. Penicillin + H2O <=> Carboxylate + 6-Aminopenicillanate (R02170, EC 3.5.1.11). Catalysed by penicillin V amidase: BB562_00295, BB562_04760, BB562_15350.
* Fe-coproporphyrin III <=> Coproporphyrin III. Fe-coproporphyrin III + 2 H+ <=> Coproporphyrin III + Fe2+ (R11329, EC 4.99.1.9). Catalysed by protoporphyrin/coproporphyrin ferrochelatase: BB562_10925.
* Aminofructose 6-phosphate <=> Iminoerythrose 4-phosphate. Aminofructose 6-phosphate + D-Ribose 5-phosphate <=> Iminoerythrose 4-phosphate + Sedoheptulose 7-phosphate (R06590, EC 2.2.1.1). Catalysed by transketolase: BB562_03115, BB562_03120, BB562_11880.
* AMP <=> ADP. ATP + AMP <=> 2 ADP (R00127, EC 2.7.4.3). Catalysed by adenylate kinase: BB562_12000.
* IMP <=> 1-(5'-Phosphoribosyl)-5-formamido-4-imidazolecarboxamide. IMP + H2O <=> 1-(5'-Phosphoribosyl)-5-formamido-4-imidazolecarboxamide (R01127, EC 3.5.4.10). Catalysed by phosphoribosylaminoimidazolecarboxamide formyltransferase / IMP cyclohydrolase: BB562_04170.
* IMP <=> Xanthosine 5'-phosphate. IMP + NAD+ + H2O <=> Xanthosine 5'-phosphate + NADH + H+ (R01130, EC 1.1.1.205). Catalysed by IMP dehydrogenase: BB562_14635.
* Xanthosine 5'-phosphate <=> Xanthine. Xanthosine 5'-phosphate + Diphosphate <=> Xanthine + 5-Phospho-alpha-D-ribose 1-diphosphate (R02142, EC 2.4.2.22, 2.4.2.8). Catalysed by hypoxanthine phosphoribosyltransferase: BB562_14300; xanthine phosphoribosyltransferase: BB562_11665.
* L-Asparagine <=> L-Aspartate. ATP + L-Aspartate + Ammonia <=> AMP + Diphosphate + L-Asparagine (R00483, EC 6.3.1.1). Catalysed by aspartate--ammonia ligase: BB562_12405.
* L-Asparagine <=> L-Aspartate. L-Asparagine + H2O <=> L-Aspartate + Ammonia (R00485, EC 3.5.1.1). Catalysed by L-asparaginase: BB562_04090.
* Sulfate <=> Adenylyl sulfate. ATP + Sulfate <=> Diphosphate + Adenylyl sulfate (R00529, EC 2.7.7.4). Catalysed by sulfate adenylyltransferase: BB562_10420.
* L-Asparagine <=> L-Aspartate. ATP + L-Aspartate + L-Glutamine + H2O <=> AMP + Diphosphate + L-Asparagine + L-Glutamate (R00578, EC 6.3.5.4). Catalysed by asparagine synthase (glutamine-hydrolysing): BB562_02530, BB562_12310.
* (S)-Lactate <=> Pyruvate. (S)-Lactate + NAD+ <=> Pyruvate + NADH + H+ (R00703, EC 1.1.1.27). Catalysed by L-lactate dehydrogenase: BB562_01615, BB562_05765, BB562_11210, BB562_11800, BB562_14340.
* Ethanol <=> Acetaldehyde. Ethanol + NAD+ <=> Acetaldehyde + NADH + H+ (R00754, EC 1.1.1.1). Catalysed by acetaldehyde dehydrogenase / alcohol dehydrogenase: BB562_01510, BB562_16245.
* 5-Phosphoribosylamine <=> 5-Phospho-alpha-D-ribose 1-diphosphate. 5-Phosphoribosylamine + Diphosphate + L-Glutamate <=> L-Glutamine + 5-Phospho-alpha-D-ribose 1-diphosphate + H2O (R01072, EC 2.4.2.14). Catalysed by amidophosphoribosyltransferase: BB562_04155.
* L-Leucine <=> 4-Methyl-2-oxopentanoate. L-Leucine + 2-Oxoglutarate <=> 4-Methyl-2-oxopentanoate + L-Glutamate (R01090, EC 2.6.1.42). Catalysed by branched-chain amino acid aminotransferase: BB562_05605.
* alpha-D-Glucose <=> beta-D-Glucose (R01602, EC 5.1.3.3). Catalysed by aldose 1-epimerase: BB562_08780, BB562_15825, BB562_15840.
* beta-D-Glucose <=> beta-D-Glucose 6-phosphate. ATP + beta-D-Glucose <=> ADP + beta-D-Glucose 6-phosphate (R01600, EC 2.7.1.2). Catalysed by glucokinase: BB562_09540.
* Apo-[acyl-carrier protein] <=> Acyl-carrier protein. CoA + Apo-[acyl-carrier protein] <=> Adenosine 3',5'-bisphosphate + Acyl-carrier protein (R01625, EC 2.7.8.7). Catalysed by holo-[acyl-carrier protein] synthase: BB562_14450.
* alpha-D-Glucose <=> alpha-D-Glucose 6-phosphate. ATP + alpha-D-Glucose <=> ADP + alpha-D-Glucose 6-phosphate (R01786, EC 2.7.1.2). Catalysed by glucokinase: BB562_09540.
* N-Acetylornithine <=> N-Acetyl-L-glutamate 5-semialdehyde. N-Acetylornithine + 2-Oxoglutarate <=> N-Acetyl-L-glutamate 5-semialdehyde + L-Glutamate (R02283, EC 2.6.1.11). Catalysed by acetylornithine/N-succinyldiaminopimelate aminotransferase: argD (BB562_14375).
* N6-Acetyl-LL-2,6-diaminoheptanedioate <=> LL-2,6-Diaminoheptanedioate. N6-Acetyl-LL-2,6-diaminoheptanedioate + H2O <=> Acetate + LL-2,6-Diaminoheptanedioate (R02733, EC 3.5.1.47). Catalysed by N-acetyldiaminopimelate deacetylase: BB562_06155.
* 5-Phosphoribosylamine <=> 5'-Phosphoribosylglycinamide. ATP + 5-Phosphoribosylamine + Glycine <=> ADP + Orthophosphate + 5'-Phosphoribosylglycinamide (R04144, EC 6.3.4.13). Catalysed by phosphoribosylamine---glycine ligase: BB562_04175.
* 5'-Phosphoribosylglycinamide <=> 5'-Phosphoribosyl-N-formylglycinamide. 10-Formyltetrahydrofolate + 5'-Phosphoribosylglycinamide <=> Tetrahydrofolate + 5'-Phosphoribosyl-N-formylglycinamide (R04325, EC 2.1.2.2). Catalysed by phosphoribosylglycinamide formyltransferase 1: BB562_04165.
* 5'-Phosphoribosyl-N-formylglycinamide <=> 2-(Formamido)-N1-(5'-phosphoribosyl)acetamidine. ATP + 5'-Phosphoribosyl-N-formylglycinamide + L-Glutamine + H2O <=> ADP + Orthophosphate + 2-(Formamido)-N1-(5'-phosphoribosyl)acetamidine + L-Glutamate (R04463, EC 6.3.5.3). Catalysed by phosphoribosylformylglycinamidine synthase subunit PurS: BB562_04140; phosphoribosylformylglycinamidine synthase subunit PurQ / glutaminase: BB562_04145; phosphoribosylformylglycinamidine synthase subunit PurL: BB562_04150.
* 2-(Formamido)-N1-(5'-phosphoribosyl)acetamidine <=> Aminoimidazole ribotide. ATP + 2-(Formamido)-N1-(5'-phosphoribosyl)acetamidine <=> ADP + Orthophosphate + Aminoimidazole ribotide (R04208, EC 6.3.3.1). Catalysed by phosphoribosylformylglycinamidine cyclo-ligase: BB562_04160.
* Aminoimidazole ribotide <=> 5-Carboxyamino-1-(5-phospho-D-ribosyl)imidazole. ATP + Aminoimidazole ribotide + HCO3- <=> ADP + Orthophosphate + 5-Carboxyamino-1-(5-phospho-D-ribosyl)imidazole (R07404, EC 6.3.4.18). Catalysed by 5-(carboxyamino)imidazole ribonucleotide synthase: BB562_04130, BB562_11655.
* 5-Carboxyamino-1-(5-phospho-D-ribosyl)imidazole <=> 1-(5-Phospho-D-ribosyl)-5-amino-4-imidazolecarboxylate (R07405, EC 5.4.99.18). Catalysed by 5-(carboxyamino)imidazole ribonucleotide mutase: BB562_04125.
* 1-(5-Phospho-D-ribosyl)-5-amino-4-imidazolecarboxylate <=> 1-(5'-Phosphoribosyl)-5-amino-4-(N-succinocarboxamide)-imidazole. ATP + 1-(5-Phospho-D-ribosyl)-5-amino-4-imidazolecarboxylate + L-Aspartate <=> ADP + Orthophosphate + 1-(5'-Phosphoribosyl)-5-amino-4-(N-succinocarboxamide)-imidazole (R04591, EC 6.3.2.6). Catalysed by phosphoribosylaminoimidazole-succinocarboxamide synthase: BB562_04135.
* 1-(5'-Phosphoribosyl)-5-amino-4-(N-succinocarboxamide)-imidazole <=> 1-(5'-Phosphoribosyl)-5-amino-4-imidazolecarboxamide. 1-(5'-Phosphoribosyl)-5-amino-4-(N-succinocarboxamide)-imidazole <=> Fumarate + 1-(5'-Phosphoribosyl)-5-amino-4-imidazolecarboxamide (R04559, EC 4.3.2.2). Catalysed by adenylosuccinate lyase: BB562_14920.
* 1-(5'-Phosphoribosyl)-5-amino-4-imidazolecarboxamide <=> 1-(5'-Phosphoribosyl)-5-formamido-4-imidazolecarboxamide. 10-Formyltetrahydrofolate + 1-(5'-Phosphoribosyl)-5-amino-4-imidazolecarboxamide <=> Tetrahydrofolate + 1-(5'-Phosphoribosyl)-5-formamido-4-imidazolecarboxamide (R04560, EC 2.1.2.3). Catalysed by phosphoribosylaminoimidazolecarboxamide formyltransferase / IMP cyclohydrolase: BB562_04170.
* N6-Acetyl-LL-2,6-diaminoheptanedioate <=> N-Acetyl-L-2-amino-6-oxopimelate. N6-Acetyl-LL-2,6-diaminoheptanedioate + 2-Oxoglutarate <=> N-Acetyl-L-2-amino-6-oxopimelate + L-Glutamate (R04467, EC 2.6.1.-). Catalysed by aminotransferase: BB562_04305, BB562_11075, BB562_12720.
* 2-Octaprenyl-6-methoxy-1,4-benzoquinone <=> 2-Octaprenyl-3-methyl-6-methoxy-1,4-benzoquinone. 2-Octaprenyl-6-methoxy-1,4-benzoquinone + S-Adenosyl-L-methionine <=> 2-Octaprenyl-3-methyl-6-methoxy-1,4-benzoquinone + S-Adenosyl-L-homocysteine (R04990). Catalysed by demethylmenaquinone methyltransferase / 2-methoxy-6-polyprenyl-1,4-benzoquinol methylase: BB562_15570.
* Links Sinigrin and Sinigrin-6-phosphate. Sinigrin + Protein N(pi)-phospho-L-histidine <=> Sinigrin-6-phosphate + Protein histidine (R13791, EC 2.7.1.-). Catalysed by beta-glucoside PTS system EIICBA component: BB562_01180, BB562_01185, BB562_12585, BB562_12615, BB562_14825.
* UDP-glucose <=> D-Glucose 1-phosphate. UTP + D-Glucose 1-phosphate <=> Diphosphate + UDP-glucose (R00289, EC 2.7.7.9). Catalysed by UTP--glucose-1-phosphate uridylyltransferase: BB562_13315.
* D-Fructose <=> D-Fructose 6-phosphate. ATP + D-Fructose <=> ADP + D-Fructose 6-phosphate (R00760, EC 2.7.1.4). Catalysed by fructokinase: BB562_00805, BB562_16110.
* Sucrose <=> D-Fructose. Sucrose + H2O <=> D-Fructose + D-Glucose (R00801, EC 3.2.1.20, 3.2.1.26). Catalysed by alpha-glucosidase: BB562_00760; beta-fructofuranosidase: BB562_00815.
* Enzyme N6-(dihydrolipoyl)lysine + NAD+ <=> Enzyme N6-(lipoyl)lysine + NADH + H+ (R07618, EC 1.8.1.4). Catalysed by dihydrolipoyl dehydrogenase: BB562_06795.
* Sinigrin-6-phosphate + H2O <=> Allyl isothiocyanate + Sulfate + D-Glucose 6-phosphate (R13792, EC 3.2.1.86). Catalysed by 6-phospho-beta-glucosidase: BB562_01895, BB562_02280, BB562_02820, BB562_03865, BB562_03870, BB562_12580, BB562_12610, BB562_15080, BB562_16070.

Other genes on the map:
* BB562_09290: phosphate acyltransferase [K03621; EC 2.3.1.274]

Modules complete in this genome:
* Cysteine biosynthesis, serine => cysteine (M00021)
* Riboflavin biosynthesis, plants and bacteria, GTP => riboflavin/FMN/FAD (M00125)
* C10-C20 isoprenoid biosynthesis, bacteria (M00364)
* Histidine biosynthesis, PRPP => histidine (M00026)
* Threonine biosynthesis, aspartate => homoserine => threonine (M00018)
* Leucine biosynthesis, 2-oxoisovalerate => 2-oxoisocaproate (M00432)

Related pathways:
* Glycolysis / Gluconeogenesis; Citrate cycle (TCA cycle); Pentose phosphate pathway; Mycolic acid biosynthesis; Ubiquinone and other terpenoid-quinone biosynthesis; Arginine biosynthesis; Purine metabolism; Alanine, aspartate and glutamate metabolism; Glycine, serine and threonine metabolism; Monobactam biosynthesis; Cysteine and methionine metabolism; Valine, leucine and isoleucine degradation; Valine, leucine and isoleucine biosynthesis; Lysine biosynthesis; Penicillin and cephalosporin biosynthesis; Carbapenem biosynthesis; Histidine metabolism; Phenylalanine, tyrosine and tryptophan biosynthesis; Novobiocin biosynthesis; Phosphonate and phosphinate metabolism; Cyanoamino acid metabolism; Starch and sucrose metabolism; Streptomycin biosynthesis; Glycerophospholipid metabolism; Glyoxylate and dicarboxylate metabolism; Butanoate metabolism; Riboflavin metabolism; Pantothenate and CoA biosynthesis; Porphyrin metabolism; Terpenoid backbone biosynthesis
